One subsystem of Microcystis_aeruginosa_DIANCHI905_net_KBase_model (jackmeersman/ComputationalBiologyResearch), a genome-scale metabolic model of Microcystis aeruginosa FACHB-905 = DIANCHI905: 5 reactions and 10 genes.
The model file names no subsystems; reactions are grouped by the subsystem or pathway that their identifiers have in BiGG, VMH, KEGG or MetaCyc, so a group may be only a fragment of its pathway.

1. N-Acetyl-beta-alanine amidohydrolase, EC 3.5.1.21
   H2O + N-Acetyl-beta-alanine <-> Acetate + beta-Alanine  (cytosol_0)
   Genes: kb|g.25797.CDS.597

2. 3 aminopropanal NAD oxidoreductase, EC 1.2.1.-, 1.2.1.19, 1.2.1.3
   NADH + 2 H+ + beta-Alanine <-> H2O + NAD + 3-Aminopropanal  (cytosol_0)
   Genes: kb|g.25797.CDS.2745

3. Pantoate beta alanine ligase AMP forming, EC 6.3.2.1
   ATP + beta-Alanine + Pantoate -> PPi + AMP + 2 H+ + PAN  (cytosol_0)
   Genes: kb|g.25797.CDS.3686

4. beta alanyl CoA ammonia lyase acryloyl CoA forming, EC 4.3.1.6
   beta-Alanyl-CoA <-> NH3 + Acrylyl-CoA  (cytosol_0)
   Genes: kb|g.25797.CDS.411 or kb|g.25797.CDS.4598 or kb|g.25797.CDS.2396 or kb|g.25797.CDS.737 or kb|g.25797.CDS.4085

5. L aspartate 1 carboxy lyase beta alanine forming, EC 4.1.1.11, 4.1.1.15
   L-Aspartate + H+ -> CO2 + beta-Alanine  (cytosol_0)
   Genes: ((kb|g.25797.CDS.130)) or ((kb|g.25797.CDS.968))

Subsystem: beta-Alanine metabolism